2-Oxocarboxylic acid metabolism - Solanum pennellii
KEGG pathway spen01210
Organism: Solanum pennellii (Eukaryotes > Plants > Eudicots > Nightshade family)
Projected from a reference pathway through KEGG orthologs, so not all of it need apply to this organism.
Class: Pathway map

2-Oxocarboxylic acids, also called 2-oxo acids and alpha-keto acids, are the most elementary set of metabolites that includes pyruvate (2-oxopropanoate), 2-oxobutanoate, oxaloacetate (2-oxosuccinate) and 2-oxoglutarate. This diagram illustrates the architecture of chain extension and modification reaction modules for 2-oxocarboxylic acids. The chain extension module RM001 is a tricarboxylic pathway where acetyl-CoA derived carbon is used to extend the chain length by one. The chain modification modules RM002 (including RM032) and RM033, together with a reductive amination step (RC00006 or RC00036), generate basic and branched-chain amino acids, respectively. The modification module RM030 is used in the biosynthesis of glucosinolates, a class of plant secondary metabolites, for conversion to oxime followed by addition of thio-glucose moiety. Furthermore, the chain extension from 2-oxoadipate to 2-oxosuberate is followed by coenzyme B biosynthesis in methonogenic archaea.

Valine/isoleucine biosynthesis, pyruvate => valine / 2-oxobutanoate => isoleucine (module M00019, complete in this genome)
Step 1: Pyruvate => (S)-2-Acetolactate. (S)-2-Acetolactate + CO2 <=> 2 Pyruvate (R00226, EC 2.2.1.6). Catalysed by acetolactate synthase I/II/III large subunit: 107014361, 107025357; acetolactate synthase I/III small subunit: 107004983, 107007566.
Step 2: (S)-2-Acetolactate <=> 3-Hydroxy-3-methyl-2-oxobutanoic acid (R05071, EC 1.1.1.86). Catalysed by ketol-acid reductoisomerase: 107007067, 107025844.
Step 3: 3-Hydroxy-3-methyl-2-oxobutanoic acid => (R)-2,3-Dihydroxy-3-methylbutanoate. (R)-2,3-Dihydroxy-3-methylbutanoate + NADP+ <=> 3-Hydroxy-3-methyl-2-oxobutanoic acid + NADPH + H+ (R04440, EC 1.1.1.86). Catalysed by ketol-acid reductoisomerase: 107007067, 107025844.
* Alternative to steps 2-3: (S)-2-Acetolactate => (R)-2,3-Dihydroxy-3-methylbutanoate. (R)-2,3-Dihydroxy-3-methylbutanoate + NADP+ <=> (S)-2-Acetolactate + NADPH + H+ (R04439, EC 1.1.1.86). Catalysed by ketol-acid reductoisomerase: 107007067, 107025844.
Step 4: (R)-2,3-Dihydroxy-3-methylbutanoate => 3-Methyl-2-oxobutanoic acid. (R)-2,3-Dihydroxy-3-methylbutanoate <=> 3-Methyl-2-oxobutanoic acid + H2O (R04441, EC 4.2.1.9). Catalysed by dihydroxy-acid dehydratase: 107007276, 107020761.
Step 5: 3-Methyl-2-oxobutanoic acid <=> L-Valine. L-Valine + 2-Oxoglutarate <=> 3-Methyl-2-oxobutanoic acid + L-Glutamate (R01214, EC 2.6.1.42). Catalysed by branched-chain amino acid aminotransferase: 107005297, 107011649, 107012900, 107015985, 107017181, 107024433.
Step 6: New starting compound: 2-Oxobutanoate => (S)-2-Aceto-2-hydroxybutanoate. Pyruvate + 2-Oxobutanoate <=> (S)-2-Aceto-2-hydroxybutanoate + CO2 (R08648, EC 2.2.1.6). Catalysed by acetolactate synthase I/II/III large subunit: 107014361, 107025357; acetolactate synthase I/III small subunit: 107004983, 107007566.
Step 7: (S)-2-Aceto-2-hydroxybutanoate <=> (R)-3-Hydroxy-3-methyl-2-oxopentanoate (R05069, EC 1.1.1.86). Catalysed by ketol-acid reductoisomerase: 107007067, 107025844.
Step 8: (R)-3-Hydroxy-3-methyl-2-oxopentanoate => (R)-2,3-Dihydroxy-3-methylpentanoate. (R)-2,3-Dihydroxy-3-methylpentanoate + NADP+ <=> (R)-3-Hydroxy-3-methyl-2-oxopentanoate + NADPH + H+ (R05068, EC 1.1.1.86). Catalysed by ketol-acid reductoisomerase: 107007067, 107025844.
Step 9: (R)-2,3-Dihydroxy-3-methylpentanoate => (S)-3-Methyl-2-oxopentanoic acid. (R)-2,3-Dihydroxy-3-methylpentanoate <=> (S)-3-Methyl-2-oxopentanoic acid + H2O (R05070, EC 4.2.1.9). Catalysed by dihydroxy-acid dehydratase: 107007276, 107020761.
Step 10: (S)-3-Methyl-2-oxopentanoic acid <=> L-Isoleucine. L-Isoleucine + 2-Oxoglutarate <=> (S)-3-Methyl-2-oxopentanoic acid + L-Glutamate (R02199, EC 2.6.1.42). Catalysed by branched-chain amino acid aminotransferase: 107005297, 107011649, 107012900, 107015985, 107017181, 107024433.

Citrate cycle, first carbon oxidation, oxaloacetate => 2-oxoglutarate (module M00010, complete in this genome)
Step 1: Oxaloacetate + Acetyl-CoA => Citrate. Citrate + CoA <=> Acetyl-CoA + H2O + Oxaloacetate (R00351, EC 2.3.3.1). Catalysed by citrate synthase: 107007656, 107008212, 107024591.
Step 2: Citrate => Isocitrate. Citrate <=> cis-Aconitate + H2O (R01325, EC 4.2.1.3). Catalysed by aconitate hydratase: 107007130, 107025786. Then: Isocitrate <=> cis-Aconitate + H2O (R01900, EC 4.2.1.3). Catalysed by aconitate hydratase: 107007130, 107025786. Alternatively: Citrate <=> Isocitrate (R01324, EC 4.2.1.3). Catalysed by aconitate hydratase: 107007130, 107025786.
Step 3: Isocitrate => 2-Oxoglutarate. Isocitrate + NADP+ <=> Oxalosuccinate + NADPH + H+ (R01899, EC 1.1.1.42). Catalysed by isocitrate dehydrogenase: 107004420, 107007760, 107011997. Then: Oxalosuccinate <=> 2-Oxoglutarate + CO2 (R00268, EC 1.1.1.42). Catalysed by isocitrate dehydrogenase: 107004420, 107007760, 107011997. Alternatively: Isocitrate + NADP+ <=> 2-Oxoglutarate + CO2 + NADPH + H+ (R00267, EC 1.1.1.42). Catalysed by isocitrate dehydrogenase: 107004420, 107007760, 107011997. Alternatively: Isocitrate + NAD+ <=> 2-Oxoglutarate + CO2 + NADH + H+ (R00709, EC 1.1.1.41). Catalysed by isocitrate dehydrogenase (NAD+): 107002522, 107008638, 107028739.

Ornithine biosynthesis, glutamate => ornithine (module M00028, complete in this genome)
Step 1: L-Glutamate => N-Acetyl-L-glutamate. Acetyl-CoA + L-Glutamate <=> CoA + N-Acetyl-L-glutamate (R00259, EC 2.3.1.1). Catalysed by glutamate N-acetyltransferase / amino-acid N-acetyltransferase: 107031143; amino-acid N-acetyltransferase: 107008846, 107014936.
Step 2: N-Acetyl-L-glutamate => N-Acetyl-L-glutamate 5-phosphate. ATP + N-Acetyl-L-glutamate <=> ADP + N-Acetyl-L-glutamate 5-phosphate (R02649, EC 2.7.2.8). Catalysed by acetylglutamate kinase: 107004976.
Step 3: N-Acetyl-L-glutamate 5-phosphate => N-Acetyl-L-glutamate 5-semialdehyde. N-Acetyl-L-glutamate 5-semialdehyde + Orthophosphate + NADP+ <=> N-Acetyl-L-glutamate 5-phosphate + NADPH + H+ (R03443, EC 1.2.1.38). Catalysed by N-acetyl-gamma-glutamyl-phosphate reductase: 107008403.
Step 4: N-Acetyl-L-glutamate 5-semialdehyde => N-Acetylornithine. N-Acetylornithine + 2-Oxoglutarate <=> N-Acetyl-L-glutamate 5-semialdehyde + L-Glutamate (R02283, EC 2.6.1.11). Catalysed by acetylornithine aminotransferase: 107028629.
Step 5: N-Acetylornithine => L-Ornithine. N-Acetylornithine + H2O <=> Acetate + L-Ornithine (R00669, EC 3.5.1.14, 3.5.1.16). Catalysed by acetylornithine deacetylase: 107026690, 107026910, 107026911; aminoacylase: 107005038, 107027000. Alternatively: N-Acetylornithine + L-Glutamate <=> L-Ornithine + N-Acetyl-L-glutamate (R02282, EC 2.3.1.35). Catalysed by glutamate N-acetyltransferase / amino-acid N-acetyltransferase: 107031143.

Leucine biosynthesis, 2-oxoisovalerate => 2-oxoisocaproate (module M00432, complete in this genome)
Step 1: 3-Methyl-2-oxobutanoic acid + Acetyl-CoA => alpha-Isopropylmalate. alpha-Isopropylmalate + CoA <=> Acetyl-CoA + 3-Methyl-2-oxobutanoic acid + H2O (R01213, EC 2.3.3.13). Catalysed by 2-isopropylmalate synthase: 107023302, 107026725, 107026726, 107028537, 107032143.
Step 2: alpha-Isopropylmalate => (2R,3S)-3-Isopropylmalate. alpha-Isopropylmalate <=> 2-Isopropylmaleate + H2O (R03968, EC 4.2.1.33). Catalysed by 3-isopropylmalate/(R)-2-methylmalate dehydratase large subunit: 107014568, 107031053; 3-isopropylmalate/(R)-2-methylmalate dehydratase small subunit: 107023627. Then: (2R,3S)-3-Isopropylmalate <=> 2-Isopropylmaleate + H2O (R04001, EC 4.2.1.33). Catalysed by 3-isopropylmalate/(R)-2-methylmalate dehydratase large subunit: 107014568, 107031053; 3-isopropylmalate/(R)-2-methylmalate dehydratase small subunit: 107023627.
Step 3: (2R,3S)-3-Isopropylmalate => 4-Methyl-2-oxopentanoate. (2R,3S)-3-Isopropylmalate + NAD+ <=> (2S)-2-Isopropyl-3-oxosuccinate + NADH + H+ (R04426, EC 1.1.1.85). Catalysed by 3-isopropylmalate dehydrogenase: 107019819. Then: 4-Methyl-2-oxopentanoate + CO2 <=> (2S)-2-Isopropyl-3-oxosuccinate (R01652). Non-enzymatic.

Isoleucine biosynthesis, pyruvate => 2-oxobutanoate (module M00535, partly present)
Step 1: Pyruvate => (R)-2-Methylmalate. Reaction R07399. No gene is listed for this step.
Step 2: (R)-2-Methylmalate => 2-Methylmaleate. (R)-2-Methylmalate <=> 2-Methylmaleate + H2O (R03896, EC 4.2.1.35). Catalysed by 3-isopropylmalate/(R)-2-methylmalate dehydratase large subunit: 107014568, 107031053; 3-isopropylmalate/(R)-2-methylmalate dehydratase small subunit: 107023627.
Step 3: 2-Methylmaleate => D-erythro-3-Methylmalate. 2-Methylmaleate + H2O <=> D-erythro-3-Methylmalate (R03898, EC 4.2.1.35). Catalysed by 3-isopropylmalate/(R)-2-methylmalate dehydratase large subunit: 107014568, 107031053; 3-isopropylmalate/(R)-2-methylmalate dehydratase small subunit: 107023627.
Step 4: D-erythro-3-Methylmalate => 2-Oxobutanoate. 2-Oxobutanoate + CO2 + NADH + H+ <=> D-erythro-3-Methylmalate + NAD+ (R00994, EC 1.1.1.85). Catalysed by 3-isopropylmalate dehydrogenase: 107019819.

Further reactions
* L-Aspartate => 4-Phospho-L-aspartate. ATP + L-Aspartate <=> ADP + 4-Phospho-L-aspartate (R00480, EC 2.7.2.4). Catalysed by aspartate kinase: 107003598.
* 4-Phospho-L-aspartate => L-Aspartate 4-semialdehyde. L-Aspartate 4-semialdehyde + Orthophosphate + NADP+ <=> 4-Phospho-L-aspartate + NADPH + H+ (R02291, EC 1.2.1.11). Catalysed by aspartate-semialdehyde dehydrogenase: 107003617.
* 2-Oxoglutarate <=> L-Glutamate. L-Alanine + 2-Oxoglutarate <=> Pyruvate + L-Glutamate (R00258, EC 2.6.1.2). Catalysed by alanine transaminase: 107014569, 107014570, 107021515; glutamate--glyoxylate aminotransferase: 107020278, 107028658.
* Links 2-Oxoglutarate + L-Phenylalanine and L-Glutamate + Phenylpyruvate. L-Phenylalanine + 2-Oxoglutarate <=> Phenylpyruvate + L-Glutamate (R00694, EC 2.6.1.1). Catalysed by aspartate aminotransferase, chloroplastic: 107028571; aspartate aminotransferase, cytoplasmic: 107026600, 107028388; aspartate aminotransferase, mitochondrial: 107001911, 107026389.
* Links 2-Oxoglutarate + L-Tyrosine and L-Glutamate + 3-(4-Hydroxyphenyl)pyruvate. L-Tyrosine + 2-Oxoglutarate <=> 3-(4-Hydroxyphenyl)pyruvate + L-Glutamate (R00734, EC 2.6.1.1). Catalysed by aspartate aminotransferase, chloroplastic: 107028571; aspartate aminotransferase, cytoplasmic: 107026600, 107028388; aspartate aminotransferase, mitochondrial: 107001911, 107026389.
* 2-Oxoglutarate => Succinyl-CoA. 2-Oxoglutarate + CoA + NAD+ <=> Succinyl-CoA + CO2 + NADH + H+ (R08549, EC 1.2.1.105). Catalysed by 2-oxoglutarate dehydrogenase E1 component: 107017794, 107020287; dihydrolipoyl dehydrogenase: 107002080, 107007335, 107020311, 107020411; 2-oxoglutarate dehydrogenase E2 component (dihydrolipoamide succinyltransferase): 107007148, 107026421.
* 2-Oxoadipate => Glutaryl-CoA. 2-Oxoadipate + CoA + NAD+ <=> Glutaryl-CoA + CO2 + NADH + H+ (R01933, EC 1.2.1.-). Catalysed by dihydrolipoyl dehydrogenase: 107002080, 107007335, 107020311, 107020411; 2-oxoglutarate dehydrogenase E2 component (dihydrolipoamide succinyltransferase): 107007148, 107026421.
* Pyruvate => Acetyl-CoA. Pyruvate + CoA + NAD+ <=> Acetyl-CoA + CO2 + NADH + H+ (R00209, EC 1.2.1.104). Catalysed by pyruvate dehydrogenase E1 component subunit alpha: 107007273, 107007280, 107018164, 107020505; pyruvate dehydrogenase E1 component subunit beta: 107014376, 107018007, 107018805, 107023500, 107028544; dihydrolipoyl dehydrogenase: 107002080, 107007335, 107020311, 107020411; pyruvate dehydrogenase E2 component (dihydrolipoyllysine-residue acetyltransferase): 107004652, 107004750, 107020534, 107026245.
* 3-Methyl-2-oxobutanoic acid => 2-Methylpropanoyl-CoA. 3-Methyl-2-oxobutanoic acid + CoA + NAD+ <=> 2-Methylpropanoyl-CoA + CO2 + NADH + H+ (R01210, EC 1.2.1.25). Catalysed by 2-oxoisovalerate dehydrogenase E1 component subunit alpha: 107018340, 107020571, 107021536, 107022766; 2-oxoisovalerate dehydrogenase E1 component subunit beta: 107008312; dihydrolipoyl dehydrogenase: 107002080, 107007335, 107020311, 107020411; 2-oxoisovalerate dehydrogenase E2 component (dihydrolipoyl transacylase): 107008310.
* 2-Oxobutanoate <=> (S)-2-Aminobutanoate. (S)-2-Aminobutanoate + 2-Oxoglutarate <=> 2-Oxobutanoate + L-Glutamate (R10991, EC 2.6.1.42). Catalysed by branched-chain amino acid aminotransferase: 107005297, 107011649, 107012900, 107015985, 107017181, 107024433.
* 2-Oxobutanoate <=> (S)-2-Aminobutanoate. L-Alanine + 2-Oxobutanoate <=> Pyruvate + (S)-2-Aminobutanoate (R10992, EC 2.6.1.44). Catalysed by alanine-glyoxylate transaminase / (R)-3-amino-2-methylpropionate-pyruvate transaminase: 107017796, 107032369.
* (S)-3-Methyl-2-oxopentanoic acid => (S)-2-Methylbutanoyl-CoA. (S)-3-Methyl-2-oxopentanoic acid + CoA + NAD+ <=> (S)-2-Methylbutanoyl-CoA + CO2 + NADH + H+ (R03171, EC 1.2.1.25). Catalysed by 2-oxoisovalerate dehydrogenase E1 component subunit alpha: 107018340, 107020571, 107021536, 107022766; 2-oxoisovalerate dehydrogenase E1 component subunit beta: 107008312; dihydrolipoyl dehydrogenase: 107002080, 107007335, 107020311, 107020411; 2-oxoisovalerate dehydrogenase E2 component (dihydrolipoyl transacylase): 107008310.
* Oxaloacetate <=> L-Aspartate. L-Aspartate + 2-Oxoglutarate <=> Oxaloacetate + L-Glutamate (R00355, EC 2.6.1.1). Catalysed by aspartate aminotransferase, chloroplastic: 107028571; aspartate aminotransferase, cytoplasmic: 107026600, 107028388; aspartate aminotransferase, mitochondrial: 107001911, 107026389.
* alpha-Isopropylmalate => (2R,3S)-3-Isopropylmalate. (2R,3S)-3-Isopropylmalate <=> alpha-Isopropylmalate (R10170, EC 4.2.1.33). Catalysed by 3-isopropylmalate/(R)-2-methylmalate dehydratase large subunit: 107014568, 107031053; 3-isopropylmalate/(R)-2-methylmalate dehydratase small subunit: 107023627.
* (2R,3S)-3-Isopropylmalate => 4-Methyl-2-oxopentanoate. (2R,3S)-3-Isopropylmalate + NAD+ <=> 4-Methyl-2-oxopentanoate + CO2 + NADH + H+ (R10052, EC 1.1.1.85). Catalysed by 3-isopropylmalate dehydrogenase: 107019819.
* 4-Methyl-2-oxopentanoate <=> L-Leucine. L-Leucine + 2-Oxoglutarate <=> 4-Methyl-2-oxopentanoate + L-Glutamate (R01090, EC 2.6.1.42). Catalysed by branched-chain amino acid aminotransferase: 107005297, 107011649, 107012900, 107015985, 107017181, 107024433.
* 4-Methyl-2-oxopentanoate => 3-Methylbutanoyl-CoA. 4-Methyl-2-oxopentanoate + CoA + NAD+ <=> 3-Methylbutanoyl-CoA + CO2 + NADH + H+ (R01651, EC 1.2.1.25). Catalysed by 2-oxoisovalerate dehydrogenase E1 component subunit alpha: 107018340, 107020571, 107021536, 107022766; 2-oxoisovalerate dehydrogenase E1 component subunit beta: 107008312; dihydrolipoyl dehydrogenase: 107002080, 107007335, 107020311, 107020411; 2-oxoisovalerate dehydrogenase E2 component (dihydrolipoyl transacylase): 107008310.
* L-Alanine <=> Pyruvate. L-Alanine + Glyoxylate <=> Pyruvate + Glycine (R00369, EC 2.6.1.44). Catalysed by alanine-glyoxylate transaminase / (R)-3-amino-2-methylpropionate-pyruvate transaminase: 107017796, 107032369; alanine-glyoxylate transaminase / serine-glyoxylate transaminase / serine-pyruvate transaminase: 107007093; glutamate--glyoxylate aminotransferase: 107020278, 107028658.
* Indolylmethylthiohydroximate => Indolylmethyl-desulfoglucosinolate. Indolylmethylthiohydroximate + UDP-glucose <=> Indolylmethyl-desulfoglucosinolate + UDP (R08164, EC 2.4.1.195). Catalysed by N-hydroxythioamide S-beta-glucosyltransferase: 107019146, 107019181.
* 2-(2'-Methylthio)ethylmalic acid <=> 3-(2'-Methylthio)ethylmalic acid (R08620, EC 4.2.1.170). Catalysed by 3-isopropylmalate/(R)-2-methylmalate dehydratase large subunit: 107014568, 107031053.
* Links 2-Oxo-5-methylthiopentanoic acid and Homomethionine. 2-Oxo-5-methylthiopentanoic acid + L-Amino acid <=> Homomethionine + 2-Oxo acid (R08622, EC 2.6.1.-). Catalysed by branched-chain amino acid aminotransferase: 107005297, 107011649, 107012900, 107015985, 107017181, 107024433.
* 4-Methylthiobutylthiohydroximate => 3-Methylthiopropyl-desulfoglucosinolate. 4-Methylthiobutylthiohydroximate + UDP-glucose <=> 3-Methylthiopropyl-desulfoglucosinolate + UDP (R08668, EC 2.4.1.195). Catalysed by N-hydroxythioamide S-beta-glucosyltransferase: 107019146, 107019181.
* 2-(3'-Methylthio)propylmalic acid <=> 3-(3'-Methylthio)propylmalic acid (R08624, EC 4.2.1.170). Catalysed by 3-isopropylmalate/(R)-2-methylmalate dehydratase large subunit: 107014568, 107031053.
* Links 2-Oxo-6-methylthiohexanoic acid and Dihomomethionine. 2-Oxo-6-methylthiohexanoic acid + L-Amino acid <=> Dihomomethionine + 2-Oxo acid (R08626, EC 2.6.1.-). Catalysed by branched-chain amino acid aminotransferase: 107005297, 107011649, 107012900, 107015985, 107017181, 107024433.
* 2-(4'-Methylthio)butylmalic acid <=> 3-(4'-Methylthio)butylmalic acid (R08628, EC 4.2.1.170). Catalysed by 3-isopropylmalate/(R)-2-methylmalate dehydratase large subunit: 107014568, 107031053.
* 2-(5'-Methylthio)pentylmalic acid <=> 3-(5'-Methylthio)pentylmalic acid (R08634, EC 4.2.1.170). Catalysed by 3-isopropylmalate/(R)-2-methylmalate dehydratase large subunit: 107014568, 107031053.
* 2-(6'-Methylthio)hexylmalic acid <=> 3-(6'-Methylthio)hexylmalic acid (R08641, EC 4.2.1.170). Catalysed by 3-isopropylmalate/(R)-2-methylmalate dehydratase large subunit: 107014568, 107031053.
* 2-(7'-Methylthio)heptylmalic acid <=> 3-(7'-Methylthio)heptylmalic acid (R08645, EC 4.2.1.170). Catalysed by 3-isopropylmalate/(R)-2-methylmalate dehydratase large subunit: 107014568, 107031053.
* Phenylacetothiohydroximate => Benzyl-desulfoglucosinolate. UDP-glucose + Phenylacetothiohydroximate <=> UDP + Desulfoglucotropeolin (R03213, EC 2.4.1.195). Catalysed by N-hydroxythioamide S-beta-glucosyltransferase: 107019146, 107019181.

Modules complete in this genome
* Valine/isoleucine biosynthesis, pyruvate => valine / 2-oxobutanoate => isoleucine (M00019)
* Ornithine biosynthesis, glutamate => ornithine (M00028)
* Citrate cycle, first carbon oxidation, oxaloacetate => 2-oxoglutarate (M00010)
* Citrate cycle, second carbon oxidation, 2-oxoglutarate => oxaloacetate (M00011)
* Leucine biosynthesis, 2-oxoisovalerate => 2-oxoisocaproate (M00432)
* Pyruvate oxidation, pyruvate => acetyl-CoA (M00307)
